KBase model GCF_000265425.1: Transport, Inner Membrane
Organism: Terriglobus roseus DSM 18391
18 reactions and 19 genes.
The model file names no subsystems; reactions are grouped by the subsystem or pathway that their identifiers have in BiGG, VMH, KEGG or MetaCyc, so a group may be only a fragment of its pathway.

reaction | equation | compartment | EC | gene rule | PMID
Na+/glutamate symport | L-Glutamate [extracellular space] + Na+ [extracellular space] <=> L-Glutamate [cytosol] + Na+ [cytosol] | several | - | TERRO_RS17020 | -
L-arabinose transport via proton symport | H+ [extracellular space] + L-Arabinose [extracellular space] <=> H+ [cytosol] + L-Arabinose [cytosol] | several | - | TERRO_RS16885 | -
spermidine transport via ABC system | H2O [cytosol] + ATP [cytosol] + Spermidine [extracellular space] => ADP [cytosol] + Phosphate [cytosol] + H+ [cytosol] + Spermidine [cytosol] | several | 3.6.3.31 | TERRO_RS15810 | -
Pantothenate sodium symporter | PAN [extracellular space] + Na+ [extracellular space] <=> PAN [cytosol] + Na+ [cytosol] | several | - | TERRO_RS13750 and TERRO_RS03980 | -
D-xylose transport in via proton symport | H+ [extracellular space] + Xylose [extracellular space] <=> H+ [cytosol] + Xylose [cytosol] | several | - | TERRO_RS16885 | -
putrescine transport via ABC system | H2O [cytosol] + ATP [cytosol] + Putrescine [extracellular space] => ADP [cytosol] + Phosphate [cytosol] + H+ [cytosol] + Putrescine [cytosol] | several | 3.6.3.31 | TERRO_RS15810 | -
D-glucuronate transport via proton symport, reversible | H+ [extracellular space] + Glucuronate [extracellular space] <=> H+ [cytosol] + Glucuronate [cytosol] | several | 2.A.1.14.- | TERRO_RS05390 and TERRO_RS21240 | -
D-galacturonate transport via proton symport, reversible | H+ [extracellular space] + D-Galacturonate [extracellular space] <=> H+ [cytosol] + D-Galacturonate [cytosol] | several | 2.A.1.14.- | TERRO_RS05390 and TERRO_RS21240 | -
D-galactose transport in via proton symport | H+ [extracellular space] + Galactose [extracellular space] <=> H+ [cytosol] + Galactose [cytosol] | several | - | TERRO_RS16885 | -
Glycine betaine transport via ABC system | H2O [cytosol] + ATP [cytosol] + BET [extracellular space] => ADP [cytosol] + Phosphate [cytosol] + H+ [cytosol] + BET [cytosol] | several | 3.A.1.12.- | TERRO_RS06950 or TERRO_RS06945 or TERRO_RS06955 | -
D-galactarte transport via proton symport, reversible | H+ [extracellular space] + D-Mucic acid [extracellular space] <=> H+ [cytosol] + D-Mucic acid [cytosol] | several | 2.A.3.1.- | TERRO_RS20710 | -
formate transport in via proton symport | Formate [extracellular space] + H+ [extracellular space] <=> Formate [cytosol] + H+ [cytosol] | several | - | TERRO_RS17305 | -
nonpolar-amino-acid-transporting ATPase | H2O [cytosol] + ATP [cytosol] + L-Proline [extracellular space] => ADP [cytosol] + Phosphate [cytosol] + H+ [cytosol] + L-Proline [cytosol] | several | 3.6.3.22 | TERRO_RS06945 or TERRO_RS06955 | -
manganese transport in via proton symport | Mn2+ [extracellular space] + H+ [extracellular space] => Mn2+ [cytosol] + H+ [cytosol] | several | 2.A.55.-.- | TERRO_RS13655 and TERRO_RS01650 and TERRO_RS05305 | -
monosaccharide-transporting ATPase | H2O [cytosol] + ATP [cytosol] + D-Ribose [extracellular space] => ADP [cytosol] + Phosphate [cytosol] + H+ [cytosol] + D-Ribose [cytosol] | several | 3.6.3.17 | TERRO_RS01840 and TERRO_RS01845 and TERRO_RS01835 | -
Crotono-betaine ABC transport | H2O [cytosol] + ATP [cytosol] + crotonobetaine [extracellular space] => ADP [cytosol] + Phosphate [cytosol] + H+ [cytosol] + crotonobetaine [cytosol] | several | - | TERRO_RS06950 | -
L-rhamnose transport via proton symport | H+ [extracellular space] + L-Rhamnose [extracellular space] <=> H+ [cytosol] + L-Rhamnose [cytosol] | several | - | TERRO_RS13765 | -
D-glucose transport via PEP:Pyr PTS | D-Glucose [extracellular space] + Phosphoenolpyruvate [cytosol] => Pyruvate [cytosol] + D-glucose-6-phosphate [cytosol] | several | - | - | -